One subsystem of AGORA2 Escherichia coli str clone D i2, a genome-scale metabolic model of Escherichia coli str clone D i2, version 2.01: 13 reactions and 15 genes.

- N-acetylneuraminate -> N-acetyl-D-mannosamine + Pyruvate in the cytosol. N-Acetylneuraminate lyase (EC 4.1.3.3), encoded by I02_RS18070 or I02_RS16455.
- N-acetyl-D-mannosamine + ATP -> N-acetyl-D-mannosamine 6-phosphate(2-) + ADP + H+ in the cytosol. N-Acetyl-D-Mannosamine Kinase (EC 2.7.1.60), encoded by I02_RS18055 or I02_RS16450.
- N-acetyl-D-mannosamine 6-phosphate(2-) <-> N-acetyl-D-glucosamine 6-phosphate(2-) in the cytosol. N-acetylmannosamine 6-phosphate epimerase (EC 5.1.3.9), encoded by I02_RS18060.
- N-acetyl-D-glucosamine 6-phosphate(2-) + H2O -> Acetate + D-Glucosamine 6-phosphate in the cytosol. N-Acetylglucosamine-6-Phosphate Deacetylase (EC 3.5.1.25), encoded by I02_RS03555.
- D-Glucosamine 6-phosphate + H2O -> D-Fructose 6-phosphate + Ammonium in the cytosol. Glucosamine-6-Phosphate Deaminase (EC 3.5.99.6), encoded by I02_RS03560.
- D-Fructose 6-phosphate + L-glutamine -> D-Glucosamine 6-phosphate + L-glutamate in the cytosol. Glutamine-Fructose-6-Phosphate Transaminase (EC 2.6.1.16), encoded by 885276.3.4076.peg.
- H2O + UDP-N-acetyl-alpha-D-glucosamine(2-) <-> N-acetyl-D-mannosamine + H+ + UDP in the cytosol. UDP-N-acetyl-D-glucosamine 2-epimerase (Hydrolysis) (EC 3.2.1.183, 5.1.3.14, 5.1.3.7), encoded by I02_RS21165.
- N-Acetyl-D-glucosamine 1-phosphate + H+ + UTP -> Diphosphate + UDP-N-acetyl-alpha-D-glucosamine(2-) in the cytosol. UDP-N-Acetylglucosamine Diphosphorylase (EC 2.7.7.23), encoded by 885276.3.4077_5_4.peg.
- UDP-N-acetyl-alpha-D-glucosamine(2-) <-> UDP-N-acetyl-D-mannosamine in the cytosol. UDP-N-acetylglucosamine 2-epimerase (EC 5.1.3.14), encoded by I02_RS21165.
- H2O + 2 NAD+ + UDP-N-acetyl-D-mannosamine -> 3 H+ + 2 NADH + UDP-N-acetyl-D-mannosaminouronate in the cytosol. UDP-N-acetyl-D-mannosamine oxidoreductase (EC 1.1.1.336), encoded by I02_RS21170.
- UDP-N-acetyl-alpha-D-glucosamine(2-) <-> UDP-N-acetyl-D-galactosamine(2-) in the cytosol. UDP-N-Acetylglucosamine 4-Epimerase (EC 5.1.3.7), encoded by I02_RS03975 or (I02_RS11770 or I02_RS03975).
- (R)-3-Hydroxytetradecanoyl-[acyl-carrier protein] + UDP-N-acetyl-alpha-D-glucosamine(2-) <-> acyl carrier protein + UDP-3-O-(3-hydroxytetradecanoyl)-N-acetylglucosamine in the cytosol. UDP-N-acetylglucosamine acyltransferase (EC 2.3.1.129), encoded by I02_RS00975.
- Phosphoenolpyruvate + UDP-N-acetyl-alpha-D-glucosamine(2-) <-> phosphate + UDP-N-acetyl-3-O-(1-carboxyvinyl)-D-glucosamine in the cytosol. UDP-N-acetylglucosamine 1-carboxyvinyltransferase (EC 2.5.1.7), encoded by I02_RS17925.

Genes: I02_RS18070, I02_RS16455, I02_RS03555, I02_RS18060, I02_RS18055, I02_RS16450, I02_RS03560, 885276.3.4076.peg, I02_RS21170, I02_RS21165, I02_RS03975, I02_RS11770, I02_RS00975, I02_RS17925, 885276.3.4077_5_4.peg

Subsystem: Aminosugar metabolism